EMBL GEMs Staphylococcus succinus 14BME20: Glycolysis / Gluconeogenesis
Organism: Staphylococcus succinus 14BME20
19 reactions and 28 genes.
The model file names no subsystems; reactions are grouped by the subsystem or pathway that their identifiers have in BiGG, VMH, KEGG or MetaCyc, so a group may be only a fragment of its pathway.

1. Alcohol dehydrogenase (ethanol, NADP) (ALCD2y), EC 1.1.1.1, 1.1.1.184, 1.1.1.2
   Ethanol + NADP+ <=> Acetaldehyde + H+ + NADPH  (cytosol)
   Genes: WP_073505290.1

2. Enolase (ENO), EC 4.2.1.11
   D-Glycerate 2-phosphate <=> H2O + Phosphoenolpyruvate  (cytosol)
   Genes: eno [WP_046837234_1]

3. Pyruvate kinase (PYK), EC 2.7.1.40
   ADP + H+ + Phosphoenolpyruvate => ATP + Pyruvate  (cytosol)
   Genes: WP_073504233.1

4. L-lactate dehydrogenase (LDH_L), EC 1.1.1.27
   L-Lactate + NAD+ <=> H+ + NADH + Pyruvate  (cytosol)
   Genes: WP_073504184.1 or WP_073505452.1

5. Pyruvate dehydrogenase (PDH), EC 2.3.1.12
   CoA + NAD+ + Pyruvate => Acetyl-CoA + CO2 + NADH  (cytosol)
   Genes: PYW31_RS08930 [WP_046836104_1] and WP_063410194.1 and WP_073504703.1

6. Glycine-cleavage complex (GCCc), EC 1.8.1.4
   NAD+ + Dihydrolipolprotein => H+ + NADH + Lipoylprotein  (cytosol)
   Genes: WP_063410194.1 or WP_073504408.1

7. Phosphoglycerate mutase (PGM), EC 5.4.2.12
   D-Glycerate 2-phosphate <=> 3-Phospho-D-glycerate  (cytosol)
   Genes: PYW31_RS02415 [WP_046835823_1] or PYW31_RS00945 [WP_046837478_1] or WP_073504843.1 or WP_073505094.1

8. Phosphoglycerate kinase (PGK), EC 2.7.2.3
   3-Phospho-D-glycerate + ATP <=> 3-Phospho-D-glyceroyl phosphate + ADP  (cytosol)
   Genes: WP_073504844.1

9. Glyceraldehyde-3-phosphate dehydrogenase (GAPD), EC 1.2.1.59
   Glyceraldehyde 3-phosphate + NAD+ + Phosphate <=> 3-Phospho-D-glyceroyl phosphate + H+ + NADH  (cytosol)
   Genes: gap [WP_046837230_1] or WP_073504240.1

10. Fructose-bisphosphate aldolase (FBA), EC 4.1.2.13
   D-Fructose 1,6-bisphosphate <=> Dihydroxyacetone phosphate + Glyceraldehyde 3-phosphate  (cytosol)
   Genes: fdaB [WP_046837820_1] or WP_073505425.1 or WP_073505806.1

11. Triose-phosphate isomerase (TPI), EC 5.3.1.1
   Dihydroxyacetone phosphate <=> Glyceraldehyde 3-phosphate  (cytosol)
   Genes: WP_069823251.1

12. Fructose-bisphosphatase (FBP), EC 3.1.3.11
   D-Fructose 1,6-bisphosphate + H2O => D-Fructose 6-phosphate + Phosphate  (cytosol)
   Genes: PYW31_RS02045 [WP_046835894_1]

13. Phosphofructokinase (PFK), EC 2.7.1.11
   ATP + D-Fructose 6-phosphate => ADP + D-Fructose 1,6-bisphosphate + H+  (cytosol)
   Genes: WP_073504232.1

14. Glucose-6-phosphate isomerase (PGI), EC 5.3.1.9
   D-Glucose 6-phosphate <=> D-Fructose 6-phosphate  (cytosol)
   Genes: PYW31_RS09510 [WP_046837338_1]

15. Glucose-6-phosphate phosphatase (G6PP), EC 3.1.3.9
   D-Glucose 6-phosphate + H2O => D-Glucose + Phosphate  (cytosol)
   Genes: WP_073505553.1

16. Hexokinase (D-glucose:ATP) (HEX1), EC 2.7.1.2
   ATP + D-Glucose => ADP + D-Glucose 6-phosphate + H+  (cytosol)
   Genes: WP_073504332.1 or PYW31_RS01005 [WP_073505399_1]

17. Glycogen phosphorylase (GLCP)
   Glycogen + Phosphate => D-Glucose 1-phosphate  (cytosol)

18. Glucose-1-phosphate adenylyltransferase (GLGC), EC 2.7.7.27
   ATP + D-Glucose 1-phosphate + H+ => ADPglucose + Diphosphate  (cytosol)
   Genes: WP_073504896.1

19. Glycogen synthase (ADPGlc) (GLCS1), EC 2.4.1.21
   ADPglucose => ADP + Glycogen + H+  (cytosol)
   Genes: WP_073504441.1